One subsystem of AGORA2 Lactobacillus crispatus 125 2 CHN, a genome-scale metabolic model of Lactobacillus crispatus 125 2 CHN, version 2.01: 8 reactions and 9 genes.
Reactions are grouped by the subsystem they have in other AGORA2 strains.

1. 4-hydroxy-tetrahydrodipicolinate synthase
   L-Aspartate 4-semialdehyde + Pyruvate <-> 4-hydroxy-tetrahydrodipicolinate + H2O + H+  (cytoplasm)
   Genes: 575595.3.1046.peg

2. 4-hydroxy-tetrahydrodipicolinate reductase
   4-hydroxy-tetrahydrodipicolinate + H+ + NADH <-> H2O + NAD+ + 2,3,4,5-Tetrahydrodipicolinate  (cytoplasm)
   Genes: 575595.3.1047.peg

3. L,L-diaminopimelate aminotransferase (irreversible)
   L-glutamate + H2O + H+ + 2,3,4,5-Tetrahydrodipicolinate -> LL-2,6-Diaminoheptanedioate + 2-Oxoglutarate  (cytoplasm)
   Genes: 575595.3.1044.peg

4. diaminopimelate epimerase, EC 5.1.1.7
   LL-2,6-Diaminoheptanedioate <-> meso-2,6-Diaminoheptanedioate  (cytoplasm)
   Genes: 575595.3.peg.1041

5. Acetyl-L,L-diaminopimelate aminotransferase, EC 2.6.1.-
   2-Oxoglutarate + N6-Acetyl-LL-2,6-diaminoheptanedioate <-> N Acetyl L 2 amino 6 oxopimelate + L-glutamate  (cytoplasm)
   Genes: 575595.3.1045.peg or 575595.3.779.peg

6. N-acetyl-L,L-diaminopimelate deacetylase irreversible
   H2O + N6-Acetyl-LL-2,6-diaminoheptanedioate -> LL-2,6-Diaminoheptanedioate + Acetate  (cytoplasm)
   Genes: 575595.3.1041_17.peg

7. dihydrodipicolinate synthase, EC 4.3.3.7
   L-Aspartate 4-semialdehyde + Pyruvate -> 2,3-Dihydrodipicolinate + 2 H2O + H+  (cytoplasm)
   Genes: 575595.3.peg.1046

8. dihydrodipicolinate reductase (NADPH), EC 1.3.1.26
   2,3-Dihydrodipicolinate + H+ + NADPH -> NADP+ + 2,3,4,5-Tetrahydrodipicolinate  (cytoplasm)
   Genes: 575595.3.peg.1047

Genes: 575595.3.1044.peg, 575595.3.1047.peg, 575595.3.1046.peg, 575595.3.1045.peg, 575595.3.779.peg, 575595.3.1041_17.peg, 575595.3.peg.1041, 575595.3.peg.1047, 575595.3.peg.1046

Subsystem: Lysine metabolism